A KEGG organism pathway
Organism: Rhodococcus sp. DK176
Derived from the reference map by orthology, which does not show that the pathway is active here.
Only part of this genome's gene assignments is listed here.

## Reactions
* L-Glutamine => Carbamoyl phosphate. 2 ATP + L-Glutamine + HCO3- + H2O <=> 2 ADP + Orthophosphate + L-Glutamate + Carbamoyl phosphate (R00575, EC 6.3.5.5). Catalysed by carbamoyl-phosphate synthase large subunit: carB (PSR88_36110); carbamoyl-phosphate synthase small subunit: carA (PSR88_36105).
* Orotate + 5-Phospho-alpha-D-ribose 1-diphosphate <=> Orotidine 5'-phosphate. Orotidine 5'-phosphate + Diphosphate <=> Orotate + 5-Phospho-alpha-D-ribose 1-diphosphate (R01870, EC 2.4.2.10). Catalysed by orotate phosphoribosyltransferase: pyrE (PSR88_27990).
* Orotidine 5'-phosphate => UMP. Orotidine 5'-phosphate <=> UMP + CO2 (R00965, EC 4.1.1.23). Catalysed by orotidine-5'-phosphate decarboxylase: pyrF (PSR88_36115).
* dUTP => dUMP. dUTP + H2O <=> dUMP + Diphosphate (R02100, EC 3.6.1.23). Catalysed by dUTP diphosphatase: dut (PSR88_34625).
* dUMP => dTMP. 5,10-Methylenetetrahydrofolate + dUMP + NADPH + H+ <=> Tetrahydrofolate + dTMP + NADP+ (R06613, EC 2.1.1.148). Catalysed by thymidylate synthase (FAD): thyX (PSR88_34205).
* Uracil => UMP. UMP + Diphosphate <=> Uracil + 5-Phospho-alpha-D-ribose 1-diphosphate (R00966, EC 2.4.2.9). Catalysed by pyrimidine operon attenuation protein / uracil phosphoribosyltransferase: pyrR (PSR88_36085).
* dCTP => dUTP. dCTP + H2O <=> dUTP + Ammonia (R02325, EC 3.5.4.13). Catalysed by dCTP deaminase: dcd (PSR88_27140).

Name of this pathway: Pyrimidine metabolism - Rhodococcus sp. DK176
KEGG pathway rhde00240
Class: Metabolism > Nucleotide metabolism
